temp_beforeGIMME (diCenzo-Lab/011_2023_Soybean_FBA): Reactions with no subsystem (part 7 of 17)
Organism: an organism or community that the file does not name
2411 reactions and 8792 genes.

825. Nodule_R_RXN-7609_c
   Nodule_GMP + Nodule_MNXM2 -> Nodule_GUANOSINE + Nodule_MNXM9  (cytosol)
   Genes: Nodule_GN7V-60417 or Nodule_GN7V-48929

826. Nodule_R_GUANOSINEKIN-RXN_c
   Nodule_ATP + Nodule_GUANOSINE -> Nodule_ADP + Nodule_GMP + Nodule_MNXM1  (cytosol)

827. Nodule_R_RXN0-366_c
   Nodule_GUANOSINE + Nodule_MNXM2 -> Nodule_MNXM242 + Nodule_MNXM259  (cytosol)

828. Nodule_R_GTP-CYCLOHYDRO-I-RXN_c
   Nodule_GTP + Nodule_MNXM2 -> Nodule_DIHYDRONEOPTERIN-P3 + Nodule_FORMATE + Nodule_MNXM1  (cytosol)
   Genes: Nodule_GN7V-46415 or Nodule_GN7V-48468 or Nodule_GN7V-49072 or Nodule_GN7V-50697 or Nodule_GN7V-55026

829. Nodule_R_H2NEOPTERINP3PYROPHOSPHOHYDRO-RXN_c
   Nodule_DIHYDRONEOPTERIN-P3 + Nodule_MNXM2 -> Nodule_DIHYDRONEOPTERIN-P + Nodule_MNXM1 + Nodule_PPI  (cytosol)
   Genes: Nodule_GN7V-44698 or Nodule_GN7V-49923 or Nodule_GN7V-42032 or Nodule_GN7V-51401 or Nodule_GN7V-66322 or Nodule_GN7V-66737

830. Nodule_R_GTP-CYCLOHYDRO-II-RXN_c
   Nodule_GTP + 3 Nodule_MNXM2 -> Nodule_DIAMINO-OH-PHOSPHORIBOSYLAMINO-PYR + Nodule_FORMATE + 2 Nodule_MNXM1 + Nodule_PPI  (cytosol)
   Genes: Nodule_GN7V-44103 or Nodule_GN7V-44009 or Nodule_GN7V-46614 or Nodule_GN7V-48339 or Nodule_GN7V-48704 or Nodule_GN7V-59525 or Nodule_GN7V-63317 or Nodule_GN7V-64257

831. Nodule_R_H+_ATPase_c
   Nodule_ATP + Nodule_MNXM2 -> Nodule_ADP + Nodule_MNXM1 + Nodule_MNXM9  (cytosol)

832. Nodule_R_MANNITOL-1-PHOSPHATASE-RXN_c
   Nodule_MANNITOL-1P + Nodule_MNXM2 -> Nodule_MANNITOL + Nodule_MNXM9  (cytosol)

833. Nodule_R_METHENYLTHFCYCLOHYDRO-RXN_c
   Nodule_5-10-METHENYL-THF + Nodule_MNXM2 -> Nodule_10-FORMYL-THF + Nodule_MNXM1  (cytosol)
   Genes: Nodule_GN7V-63140 or Nodule_GN7V-60292 or Nodule_GN7V-54620 or Nodule_GN7V-54231 or Nodule_GN7V-53465 or Nodule_GN7V-53150 or Nodule_GN7V-48615 or Nodule_GN7V-47234 or Nodule_GN7V-47234 or Nodule_GN7V-48615 or Nodule_GN7V-53150 or Nodule_GN7V-53465 or Nodule_GN7V-54231 or Nodule_GN7V-54620 or Nodule_GN7V-60292 or Nodule_GN7V-63140

834. Nodule_R_METHIONINE-GAMMA-LYASE-RXN_c
   Nodule_MNXM2 + Nodule_MNXM61 -> Nodule_2-OXOBUTANOATE + Nodule_CPD-7671 + Nodule_MNXM15  (cytosol)
   Genes: Nodule_GN7V-46373 or Nodule_GN7V-57871 or Nodule_GN7V-42135 or Nodule_GN7V-64903 or Nodule_GN7V-66305

835. Nodule_R_NADPYROPHOSPHAT-RXN_c
   Nodule_MNXM2 + Nodule_NAD -> Nodule_AMP + 2 Nodule_MNXM1 + Nodule_NICOTINAMIDE_NUCLEOTIDE  (cytosol)
   Genes: Nodule_GN7V-43267 or Nodule_GN7V-64801 or Nodule_GN7V-65185 or Nodule_GN7V-65201 or Nodule_GN7V-66322 or Nodule_GN7V-66737 or Nodule_GN7V-66864 or Nodule_GN7V-66881 or Nodule_GN7V-66905 or Nodule_GN7V-41469 or Nodule_GN7V-42032 or Nodule_GN7V-42049 or Nodule_GN7V-42526 or Nodule_GN7V-42929 or Nodule_GN7V-43389 or Nodule_GN7V-44283 or Nodule_GN7V-44671 or Nodule_GN7V-44698 or Nodule_GN7V-48534 or Nodule_GN7V-49658 or Nodule_GN7V-49923 or Nodule_GN7V-51401 or Nodule_GN7V-51997 or Nodule_GN7V-53226 or Nodule_GN7V-53947 or Nodule_GN7V-55222 or Nodule_GN7V-55516 or Nodule_GN7V-55631 or Nodule_GN7V-55724 or Nodule_GN7V-55761 or Nodule_GN7V-56122 or Nodule_GN7V-56133 or Nodule_GN7V-57343 or Nodule_GN7V-57560 or Nodule_GN7V-58090 or Nodule_GN7V-58403 or Nodule_GN7V-59684 or Nodule_GN7V-60786 or Nodule_GN7V-60814 or Nodule_GN7V-62248

836. Nodule_R_RXN-5841_c
   Nodule_MNXM2 + Nodule_NICOTINAMIDE_NUCLEOTIDE -> Nodule_MNXM9 + Nodule_NICOTINAMIDE_RIBOSE  (cytosol)

837. Nodule_R_RXN-8441_c
   Nodule_MNXM2 + Nodule_NICOTINAMIDE_RIBOSE -> Nodule_MNXM1 + Nodule_MNXM242 + Nodule_NIACINAMIDE  (cytosol)

838. Nodule_R_NICOTINAMID-RXN_c
   Nodule_MNXM2 + Nodule_NIACINAMIDE -> Nodule_MNXM15 + Nodule_NIACINE  (cytosol)
   Genes: Nodule_GN7V-65259 or Nodule_GN7V-65499 or Nodule_GN7V-67169

839. Nodule_R_R314-RXN_c
   Nodule_MNXM2 + Nodule_NIACINAMIDE -> Nodule_MNXM15 + Nodule_MNXM1 + Nodule_NIACINE  (cytosol)
   Genes: Nodule_GN7V-44839 or Nodule_GN7V-47135 or Nodule_GN7V-53414 or Nodule_GN7V-65098 or Nodule_GN7V-66101 or Nodule_GN7V-66524 or Nodule_GN7V-43113 or Nodule_GN7V-44951

840. Nodule_R_NITRATE-REDUCTASE-NADH-RXN_c
   Nodule_MNXM107 + Nodule_MNXM2 + Nodule_NAD -> Nodule_MNXM1 + Nodule_MNXM207 + Nodule_NADH  (cytosol)
   Genes: Nodule_GN7V-63313 or Nodule_GN7V-44703 or Nodule_GN7V-56427 or Nodule_GN7V-53641 or Nodule_GN7V-66834 or Nodule_GN7V-52497

841. Nodule_R_PHOSPHOENOLPYRUVATE-PHOSPHATASE-RXN_c
   Nodule_MNXM2 + Nodule_MNXM73 -> Nodule_MNXM23 + Nodule_MNXM9  (cytosol)
   Genes: Nodule_GN7V-49321 or Nodule_GN7V-43544 or Nodule_GN7V-42958 or Nodule_GN7V-42150 or Nodule_GN7V-46716 or Nodule_GN7V-58640

842. Nodule_R_PMPOXI-RXN_c
   Nodule_MNXM2 + Nodule_MNXM4 + Nodule_PYRIDOXAMINE-5P -> Nodule_MNXM15 + Nodule_MNXM22 + Nodule_PYRIDOXAL_PHOSPHATE  (cytosol)
   Genes: Nodule_GN7V-65459 or Nodule_GN7V-66152 or Nodule_GN7V-51722

843. Nodule_R_Protein_Polymerisation_c
   2 Nodule_GTP + 2 Nodule_MNXM2 -> 2 Nodule_GDP + 2 Nodule_MNXM1 + 2 Nodule_MNXM9 + Nodule_Protein-polymerisation-cost  (cytosol)

844. Nodule_R_Protein_Processing_c
   0.306 Nodule_ATP + 0.306 Nodule_MNXM2 -> 0.306 Nodule_ADP + 0.306 Nodule_MNXM1 + 0.306 Nodule_MNXM9 + Nodule_Protein-processing-cost  (cytosol)

845. Nodule_R_Protein_Translocation_c
   1.445 Nodule_ATP + 1.445 Nodule_MNXM2 -> 1.445 Nodule_ADP + 1.445 Nodule_MNXM1 + 1.445 Nodule_MNXM9 + Nodule_Protein-tranlocation-cost  (cytosol)

846. Nodule_R_R83-RXN_c
   Nodule_2-HYDROXY-3-KETO-5-METHYLTHIO-1-PHOSPHOP + Nodule_MNXM2 -> Nodule_CPD-85 + Nodule_MNXM9  (cytosol)
   Genes: Nodule_GN7V-65325 or Nodule_GN7V-47253 or Nodule_GN7V-59159 or Nodule_GN7V-63574

847. Nodule_R_RIBOPHOSPHAT-RXN_c
   Nodule_CPD-1086 + Nodule_MNXM2 -> Nodule_AMINO-RIBOSYLAMINO-1H-3H-PYR-DIONE + Nodule_MNXM9  (cytosol)

848. Nodule_R_RNA_Processing_c
   0.4 Nodule_ATP + 0.4 Nodule_MNXM2 -> 0.4 Nodule_ADP + 0.4 Nodule_MNXM1 + 0.4 Nodule_MNXM9 + Nodule_RNA-processing-cost  (cytosol)

849. Nodule_R_RXN-10747_c
   Nodule_MNXM2 + Nodule_MNXM4 + Nodule_SPERMIDINE -> Nodule_4-AMINO-BUTYRALDEHYDE + Nodule_CPD-313 + Nodule_MNXM22  (cytosol)

850. Nodule_R_RXN-6381_c
   Nodule_CPD-313 + Nodule_MNXM2 + Nodule_MNXM4 -> Nodule_CPD-6082 + Nodule_MNXM15 + Nodule_MNXM22  (cytosol)

851. Nodule_R_RXN-6382-NADP_c
   Nodule_CPD-6082 + Nodule_MNXM2 + Nodule_NADP -> Nodule_B-ALANINE + 2 Nodule_MNXM1 + Nodule_NADPH  (cytosol)

852. Nodule_R_RXN-6382-NAD_c
   Nodule_CPD-6082 + Nodule_MNXM2 + Nodule_NAD -> Nodule_B-ALANINE + 2 Nodule_MNXM1 + Nodule_NADH  (cytosol)

853. Nodule_R_RXN-10773_c
   Nodule_MNXM1142 + Nodule_MNXM2 -> 2 Nodule_GLC  (cytosol)
   Genes: Nodule_GN7V-57342 or Nodule_GN7V-64101 or Nodule_GN7V-67093

854. Nodule_R_RXN-11109_c
   Nodule_ATP + Nodule_MNXM2 -> Nodule_ADP + Nodule_MNXM1 + Nodule_MNXM9  (cytosol)

855. Nodule_R_RXN-12089_c
   Nodule_MNXM2 + Nodule_MNXM4 + Nodule_SPERMIDINE -> Nodule_CPD-6082 + Nodule_MNXM118 + Nodule_MNXM22  (cytosol)
   Genes: Nodule_GN7V-57491 or Nodule_GN7V-57836 or Nodule_GN7V-59157 or Nodule_GN7V-56338 or Nodule_GN7V-44932 or Nodule_GN7V-43756 or Nodule_GN7V-49764 or Nodule_GN7V-60976 or Nodule_GN7V-60836 or Nodule_GN7V-47911 or Nodule_GN7V-53484 or Nodule_GN7V-41254 or Nodule_GN7V-53025 or Nodule_GN7V-40510 or Nodule_GN7V-58466 or Nodule_GN7V-46016 or Nodule_GN7V-62231 or Nodule_GN7V-59659 or Nodule_GN7V-48571 or Nodule_GN7V-60367 or Nodule_GN7V-59372 or Nodule_GN7V-64417

856. Nodule_R_RXN-12618_c
   Nodule_MNXM2 + Nodule_MNXM57 -> Nodule_MNXM683 + Nodule_MNXM89557  (cytosol)
   Genes: Nodule_GN7V-54697 or Nodule_GN7V-52966 or Nodule_GN7V-59635 or Nodule_GN7V-44731 or Nodule_GN7V-46518

857. Nodule_R_RXN-6622_c
   Nodule_MNXM2 + Nodule_MNXM683 -> Nodule_MNXM29 + Nodule_MNXM55  (cytosol)

858. Nodule_R_GLUTATHIONE-SYN-RXN_c
   Nodule_ATP + Nodule_L-GAMMA-GLUTAMYLCYSTEINE + Nodule_MNXM29 -> Nodule_ADP + Nodule_MNXM1 + Nodule_MNXM57 + Nodule_MNXM9  (cytosol)
   Genes: Nodule_GN7V-61335 or Nodule_GN7V-57965 or Nodule_GN7V-41154 or Nodule_GN7V-59554

859. Nodule_R_RXNQT-4143_c
   Nodule_MNXM2 + Nodule_MNXM57 -> Nodule_MNXM683 + Nodule_MNXM89557  (cytosol)
   Genes: Nodule_GN7V-52966 or Nodule_GN7V-44731 or Nodule_GN7V-54697 or Nodule_GN7V-59635 or Nodule_GN7V-46518

860. Nodule_R_RXNQT-4306_c
   Nodule_MNXM2 + Nodule_MNXM57 -> Nodule_L-GAMMA-GLUTAMYLCYSTEINE + Nodule_MNXM29  (cytosol)

861. Nodule_R_RXNQT-4305_c
   Nodule_L-GAMMA-GLUTAMYLCYSTEINE -> Nodule_5-OXOPROLINE + Nodule_MNXM55  (cytosol)

862. Nodule_R_RXN-15129_c
   Nodule_MNXM55 -> Nodule_2-AMINOACRYLATE + Nodule_HS + Nodule_MNXM1  (cytosol)

863. Nodule_R_RXN-15124_c
   Nodule_2-AMINOACRYLATE -> Nodule_CPD-16015  (cytosol)

864. Nodule_R_RXN-15348_c
   Nodule_HS + Nodule_OXIDIZED-GLUTATHIONE -> Nodule_CPD-11281 + Nodule_MNXM57  (cytosol)

865. Nodule_R_RXN-13072_c
   Nodule_2-KETO-GLUTARAMATE + Nodule_MNXM2 -> Nodule_2-KETOGLUTARATE + Nodule_MNXM15  (cytosol)

866. Nodule_R_RXN-14046_c
   Nodule_MNXM2 + Nodule_PYRIDOXAMINE-5P -> Nodule_MNXM9 + Nodule_PYRIDOXAMINE  (cytosol)

867. Nodule_R_PYRAMKIN-RXN_c
   Nodule_ATP + Nodule_PYRIDOXAMINE -> Nodule_ADP + Nodule_MNXM1 + Nodule_PYRIDOXAMINE-5P  (cytosol)
   Genes: Nodule_GN7V-42051 or Nodule_GN7V-57000

868. Nodule_R_RXN-14140_c
   Nodule_GTP + Nodule_MNXM2 -> Nodule_GMP + Nodule_MNXM1 + Nodule_PPI  (cytosol)

869. Nodule_R_RXN-14181_c
   Nodule_MNXM2 + Nodule_PYRIDOXINE-5P -> Nodule_MNXM9 + Nodule_PYRIDOXINE  (cytosol)

870. Nodule_R_PNKIN-RXN_c
   Nodule_ATP + Nodule_PYRIDOXINE -> Nodule_ADP + Nodule_MNXM1 + Nodule_PYRIDOXINE-5P  (cytosol)
   Genes: Nodule_GN7V-42051 or Nodule_GN7V-57000

871. Nodule_R_PNPOXI-RXN_c
   Nodule_MNXM4 + Nodule_PYRIDOXINE-5P -> Nodule_MNXM22 + Nodule_PYRIDOXAL_PHOSPHATE  (cytosol)
   Genes: Nodule_GN7V-65459 or Nodule_GN7V-66152 or Nodule_GN7V-51722

872. Nodule_R_PYRIDOXINE-4-DEHYDROGENASE-RXN_c
   Nodule_NADP + Nodule_PYRIDOXINE -> Nodule_MNXM1 + Nodule_NADPH + Nodule_PYRIDOXAL  (cytosol)
   Genes: Nodule_GN7V-47770 or Nodule_GN7V-58499 or Nodule_GN7V-65942

873. Nodule_R_PYRIDOXKIN-RXN_c
   Nodule_ATP + Nodule_PYRIDOXAL -> Nodule_ADP + Nodule_MNXM1 + Nodule_PYRIDOXAL_PHOSPHATE  (cytosol)
   Genes: Nodule_GN7V-42051 or Nodule_GN7V-57000

874. Nodule_R_RXN-14195_c
   Nodule_DATP + 2 Nodule_MNXM2 -> Nodule_DAMP + 2 Nodule_MNXM1 + 2 Nodule_MNXM9  (cytosol)

875. Nodule_R_DEOXYADENYLATE-KINASE-RXN_c
   Nodule_ATP + Nodule_DAMP -> Nodule_ADP + Nodule_DADP  (cytosol)
   Genes: Nodule_GN7V-46322 or Nodule_GN7V-43222 or Nodule_GN7V-43101 or Nodule_GN7V-63706

876. Nodule_R_DADPKIN-RXN_c
   Nodule_ATP + Nodule_DADP -> Nodule_ADP + Nodule_DATP  (cytosol)
   Genes: Nodule_GN7V-45814 or Nodule_GN7V-63860

877. Nodule_R_RXN-14214_c
   Nodule_DATP + Nodule_MNXM2 -> Nodule_DADP + Nodule_MNXM1 + Nodule_MNXM9  (cytosol)

878. Nodule_R_RXN-14215_c
   Nodule_DADP + Nodule_MNXM2 -> Nodule_DAMP + Nodule_MNXM1 + Nodule_MNXM9  (cytosol)

879. Nodule_R_RXN0-384_c
   Nodule_DATP + Nodule_MNXM2 -> Nodule_DAMP + Nodule_MNXM1 + Nodule_PPI  (cytosol)

880. Nodule_R_RXN-14199_c
   Nodule_DUTP + 2 Nodule_MNXM2 -> Nodule_DUMP + 2 Nodule_MNXM1 + 2 Nodule_MNXM9  (cytosol)

881. Nodule_R_RXN-14200_c
   2 Nodule_MNXM2 + Nodule_TTP -> 2 Nodule_MNXM1 + 2 Nodule_MNXM9 + Nodule_TMP  (cytosol)

882. Nodule_R_DTMPKI-RXN_c
   Nodule_ATP + Nodule_TMP -> Nodule_ADP + Nodule_TDP  (cytosol)
   Genes: Nodule_GN7V-55791

883. Nodule_R_DTDPKIN-RXN_c
   Nodule_ATP + Nodule_TDP -> Nodule_ADP + Nodule_TTP  (cytosol)
   Genes: Nodule_GN7V-45814 or Nodule_GN7V-63860

884. Nodule_R_RXN0-5107_c
   Nodule_MNXM2 + Nodule_TTP -> Nodule_MNXM1 + Nodule_PPI + Nodule_TMP  (cytosol)

885. Nodule_R_THYMIDINE-TRIPHOSPHATASE-RXN_c
   Nodule_MNXM2 + Nodule_TTP -> Nodule_MNXM1 + Nodule_MNXM9 + Nodule_TDP  (cytosol)

886. Nodule_R_RXN-14213_c
   Nodule_MNXM2 + Nodule_TDP -> Nodule_MNXM1 + Nodule_MNXM9 + Nodule_TMP  (cytosol)

887. Nodule_R_RXN-14201_c
   Nodule_GTP + 2 Nodule_MNXM2 -> Nodule_GMP + 2 Nodule_MNXM1 + 2 Nodule_MNXM9  (cytosol)

888. Nodule_R_RXN-14208_c
   Nodule_DGTP + 2 Nodule_MNXM2 -> Nodule_DGMP + 2 Nodule_MNXM1 + 2 Nodule_MNXM9  (cytosol)

889. Nodule_R_GMKALT-RXN_c
   Nodule_ATP + Nodule_DGMP -> Nodule_ADP + Nodule_DGDP  (cytosol)

890. Nodule_R_DGDPKIN-RXN_c
   Nodule_ATP + Nodule_DGDP -> Nodule_ADP + Nodule_DGTP  (cytosol)
   Genes: Nodule_GN7V-45814 or Nodule_GN7V-63860

891. Nodule_R_RXN-14217_c
   Nodule_DGTP + Nodule_MNXM2 -> Nodule_DGDP + Nodule_MNXM1 + Nodule_MNXM9  (cytosol)

892. Nodule_R_RXN-14218_c
   Nodule_DGDP + Nodule_MNXM2 -> Nodule_DGMP + Nodule_MNXM1 + Nodule_MNXM9  (cytosol)

893. Nodule_R_RXN0-385_c
   Nodule_DGTP + Nodule_MNXM2 -> Nodule_DGMP + Nodule_MNXM1 + Nodule_PPI  (cytosol)

894. Nodule_R_RXN-14219_c
   Nodule_DUTP + Nodule_MNXM2 -> Nodule_DUDP + Nodule_MNXM1 + Nodule_MNXM9  (cytosol)

895. Nodule_R_DUDPKIN-RXN_c
   Nodule_ATP + Nodule_DUDP -> Nodule_ADP + Nodule_DUTP  (cytosol)
   Genes: Nodule_GN7V-45814 or Nodule_GN7V-63860

896. Nodule_R_RXN-14220_c
   Nodule_DUDP + Nodule_MNXM2 -> Nodule_DUMP + Nodule_MNXM1 + Nodule_MNXM9  (cytosol)

897. Nodule_R_UDPREDUCT-RXN_c
   Nodule_DUDP + Nodule_MNXM2 + Nodule_Ox-Thioredoxin -> Nodule_Red-Thioredoxin + Nodule_UDP  (cytosol)

898. Nodule_R_RXN-14455_c
   Nodule_ATP + Nodule_MNXM2 -> Nodule_ADP + Nodule_MNXM1 + Nodule_MNXM9  (cytosol)
   Genes: Nodule_GN7V-64328 or Nodule_GN7V-63763 or Nodule_GN7V-59912 or Nodule_GN7V-41546 or Nodule_GN7V-57903 or Nodule_GN7V-59410 or Nodule_GN7V-43329 or Nodule_GN7V-44929 or Nodule_GN7V-43906 or Nodule_GN7V-57721 or Nodule_GN7V-48088

899. Nodule_R_RXN-15065_c
   Nodule_1-2-DIPALMITOYLPHOSPHATIDYLCHOLINE + Nodule_MNXM2 -> Nodule_CPD-8343 + Nodule_MNXM1 + Nodule_PALMITATE  (cytosol)

900. Nodule_R_RXN-15066_c
   Nodule_CPD-8343 + Nodule_PALMITYL-COA -> Nodule_1-2-DIPALMITOYLPHOSPHATIDYLCHOLINE + Nodule_CO-A  (cytosol)
   Genes: Nodule_GN7V-64994 or Nodule_GN7V-65233 or Nodule_GN7V-66036 or Nodule_GN7V-66123

901. Nodule_R_RXN-3588_c
   Nodule_CPD-3425 + Nodule_MNXM2 -> Nodule_CPD-3424 + Nodule_MNXM1 + Nodule_MNXM477  (cytosol)

902. Nodule_R_RXN-3585_c
   Nodule_CPD-3424 + Nodule_MALONYL-COA -> Nodule_CO-A + Nodule_CPD-3425  (cytosol)

903. Nodule_R_RXN-3591_c
   Nodule_CPD-3424 + Nodule_MNXM2 -> Nodule_DAIDZEIN + Nodule_GLC  (cytosol)

904. Nodule_R_RXN-3584_c
   Nodule_CPD-12575 + Nodule_DAIDZEIN -> Nodule_CPD-3424 + Nodule_MNXM1 + Nodule_UDP  (cytosol)

905. Nodule_R_RXN-3590_c
   Nodule_CPD-3421 + Nodule_MNXM2 -> Nodule_CPD-3141 + Nodule_GLC + Nodule_MNXM1  (cytosol)

906. Nodule_R_RXN-3645_c
   Nodule_CPD-3141 + Nodule_S-ADENOSYLMETHIONINE -> Nodule_ADENOSYL-HOMO-CYS + Nodule_BIOCHANIN-A + Nodule_MNXM1  (cytosol)

907. Nodule_R_RXN-3592_c
   Nodule_CPD-3422 + Nodule_MNXM2 -> Nodule_CPD-3421 + Nodule_MNXM1 + Nodule_MNXM477  (cytosol)

908. Nodule_R_3-DEHYDROSPHINGANINE-REDUCTASE-RXN_c
   Nodule_CPD-13612 + Nodule_NADP -> Nodule_DEHYDROSPHINGANINE + Nodule_MNXM1 + Nodule_NADPH  (cytosol)
   Genes: Nodule_GN7V-65246 or Nodule_GN7V-67003 or Nodule_GN7V-42081 or Nodule_GN7V-58504

909. Nodule_R_3-HYDROXYBUTYRYL-COA-DEHYDROGENASE-RXN_c
   Nodule_NADP + Nodule_S-3-HYDROXYBUTANOYL-COA -> Nodule_ACETOACETYL-COA + Nodule_MNXM1 + Nodule_NADPH  (cytosol)
   Genes: Nodule_GN7V-46046 or Nodule_GN7V-61677

910. Nodule_R_6PGLUCONDEHYDROG-RXN_c
   Nodule_MNXM325 + Nodule_NADP -> Nodule_MNXM13 + Nodule_NADPH + Nodule_RIBULOSE-5P  (cytosol)

911. Nodule_R_DIOHBUTANONEPSYN-RXN_c
   Nodule_RIBULOSE-5P -> Nodule_DIHYDROXY-BUTANONE-P + Nodule_FORMATE + Nodule_MNXM1  (cytosol)
   Genes: Nodule_GN7V-48339 or Nodule_GN7V-48704 or Nodule_GN7V-59525 or Nodule_GN7V-44009 or Nodule_GN7V-46614 or Nodule_GN7V-64257 or Nodule_GN7V-63317

912. Nodule_R_RIBULP3EPIM-RXN_c
   Nodule_RIBULOSE-5P -> Nodule_XYLULOSE-5-PHOSPHATE  (cytosol)
   Genes: Nodule_GN7V-41309 or Nodule_GN7V-41776 or Nodule_GN7V-44965 or Nodule_GN7V-61836

913. Nodule_R_BILIVERDIN-REDUCTASE-RXN-NADP_c
   Nodule_BILIRUBIN + Nodule_NADP -> Nodule_BILIVERDINE + Nodule_MNXM1 + Nodule_NADPH  (cytosol)

914. Nodule_R_FARNESOL-DEHYDROGENASE-RXN_c
   Nodule_2-TRANS6-TRANS-FARNESOL + Nodule_NADP -> Nodule_2-TRANS6-TRANS-FARNESAL + Nodule_MNXM1 + Nodule_NADPH  (cytosol)

915. Nodule_R_GLYC3PDEHYDROGBIOSYN-RXN_c
   Nodule_GLYCEROL-3P + Nodule_NADP -> Nodule_DIHYDROXY-ACETONE-PHOSPHATE + Nodule_MNXM1 + Nodule_NADPH  (cytosol)

916. Nodule_R_GLYCEROL-DEHYDROGENASE-NADP+-RXN_c
   Nodule_MNXM89612 + Nodule_NADP -> Nodule_GLYCERALD + Nodule_MNXM1 + Nodule_NADPH  (cytosol)
   Genes: Nodule_GN7V-66082 or Nodule_GN7V-66254

917. Nodule_R_TRIOKINASE-RXN_c
   Nodule_ATP + Nodule_GLYCERALD -> Nodule_ADP + Nodule_GAP + Nodule_MNXM1  (cytosol)
   Genes: Nodule_GN7V-60336 or Nodule_GN7V-53376

918. Nodule_R_RXN-11322_c
   Nodule_CPD-15895 + Nodule_GAP + Nodule_MNXM37 -> Nodule_MNXM1 + 3 Nodule_MNXM2 + Nodule_MNXM89557 + Nodule_MNXM9 + Nodule_PYRIDOXAL_PHOSPHATE  (cytosol)
   Genes: Nodule_GN7V-41274 or Nodule_GN7V-42050 or Nodule_GN7V-44377 or Nodule_GN7V-47631 or Nodule_GN7V-47785

919. Nodule_R_RXN-4206_c
   Nodule_CPD-4123 + Nodule_MNXM2 -> Nodule_CPD-4122 + Nodule_MNXM1 + Nodule_MNXM477  (cytosol)

920. Nodule_R_RXN-4204_c
   Nodule_CPD-4122 + Nodule_MALONYL-COA -> Nodule_CO-A + Nodule_CPD-4123  (cytosol)

921. Nodule_R_RXN-4207_c
   Nodule_CPD-4122 + Nodule_MNXM2 -> Nodule_CPD-3402 + Nodule_GLC  (cytosol)

922. Nodule_R_RXN-4201_c
   Nodule_CPD-12575 + Nodule_CPD-3402 -> Nodule_CPD-4122 + Nodule_MNXM1 + Nodule_UDP  (cytosol)

923. Nodule_R_RXN-4321_c
   Nodule_CPD-4223 + Nodule_MNXM2 -> Nodule_CPD-4222 + Nodule_MNXM1 + Nodule_MNXM477  (cytosol)

924. Nodule_R_RXN-4320_c
   Nodule_CPD-4222 + Nodule_MALONYL-COA -> Nodule_CO-A + Nodule_CPD-4223  (cytosol)

925. Nodule_R_RXN-4322_c
   Nodule_CPD-4222 + Nodule_MNXM2 -> Nodule_CPD-3631 + Nodule_GLC  (cytosol)

926. Nodule_R_RXN-4319_c
   Nodule_CPD-12575 + Nodule_CPD-3631 -> Nodule_CPD-4222 + Nodule_MNXM1 + Nodule_UDP  (cytosol)

927. Nodule_R_RXN-4763_c
   Nodule_CPD-4562 + Nodule_MNXM2 -> Nodule_MNXM1 + Nodule_MNXM477 + Nodule_ONONIN  (cytosol)

928. Nodule_R_RXN-4762_c
   Nodule_MALONYL-COA + Nodule_ONONIN -> Nodule_CO-A + Nodule_CPD-4562  (cytosol)

929. Nodule_R_RXN-4764_c
   Nodule_MNXM2 + Nodule_ONONIN -> Nodule_FORMONONETIN + Nodule_GLC  (cytosol)

930. Nodule_R_RXN-4761_c
   Nodule_CPD-12575 + Nodule_FORMONONETIN -> Nodule_MNXM1 + Nodule_ONONIN + Nodule_UDP  (cytosol)

931. Nodule_R_RXN-5647_c
   Nodule_MNXM229 + Nodule_MNXM2 -> Nodule_MNXM90 + Nodule_MNXM9  (cytosol)
   Genes: Nodule_GN7V-46444 or Nodule_GN7V-46090 or Nodule_GN7V-56475 or Nodule_GN7V-59272 or Nodule_GN7V-47792 or Nodule_GN7V-47565 or Nodule_GN7V-47076 or Nodule_GN7V-53102

932. Nodule_R_CHOLINE-KINASE-RXN_c
   Nodule_ATP + Nodule_MNXM90 -> Nodule_ADP + Nodule_MNXM1 + Nodule_MNXM229  (cytosol)
   Genes: Nodule_GN7V-57620 or Nodule_GN7V-65354 or Nodule_GN7V-57349 or Nodule_GN7V-62726 or Nodule_G-9861 or Nodule_G-9860

933. Nodule_R_RXN-5822_c
   Nodule_MNXM2 + Nodule_NADP -> Nodule_MNXM9 + Nodule_NAD  (cytosol)

934. Nodule_R_3-HYDROXYPROPIONATE-DEHYDROGENASE-RXN_c
   Nodule_3-HYDROXY-PROPIONATE + Nodule_NAD -> Nodule_MALONATE-S-ALD + Nodule_MNXM1 + Nodule_NADH  (cytosol)

935. Nodule_R_ALCOHOL-DEHYDROG-RXN_c
   Nodule_MNXM303 + Nodule_NAD -> Nodule_MNXM1 + Nodule_MNXM75 + Nodule_NADH  (cytosol)

936. Nodule_R_RXN0-3962_c
   Nodule_MNXM2 + Nodule_MNXM75 + Nodule_NADP -> Nodule_ACET + 2 Nodule_MNXM1 + Nodule_NADPH  (cytosol)

937. Nodule_R_RXN66-3_c
   Nodule_MNXM2 + Nodule_MNXM75 + Nodule_NAD -> Nodule_ACET + 2 Nodule_MNXM1 + Nodule_NADH  (cytosol)
   Genes: Nodule_GN7V-61820 or Nodule_GN7V-52123 or Nodule_GN7V-51587 or Nodule_GN7V-51236 or Nodule_GN7V-44597 or Nodule_GN7V-60209 or Nodule_GN7V-61964 or Nodule_GN7V-49137 or Nodule_GN7V-43049

938. Nodule_R_BILIVERDIN-REDUCTASE-RXN-NAD_c
   Nodule_BILIRUBIN + Nodule_NAD -> Nodule_BILIVERDINE + Nodule_MNXM1 + Nodule_NADH  (cytosol)

939. Nodule_R_CYCLOHEXADIENYL-DEHYDROGENASE-RXN_c
   Nodule_CPD-659 + Nodule_NAD -> Nodule_MNXM13 + Nodule_MNXM76 + Nodule_NADH  (cytosol)
   Genes: Nodule_GN7V-67303

940. Nodule_R_RXN-15200_c
   Nodule_MNXM76 + Nodule_PHENYL-PYRUVATE -> Nodule_MNXM97 + Nodule_P-HYDROXY-PHENYLPYRUVATE  (cytosol)
   Genes: Nodule_GN7V-50780 or Nodule_GN7V-43055 or Nodule_GN7V-52548

941. Nodule_R_PHENYLALANINE-AMMONIA-LYASE-RXN_c
   Nodule_MNXM97 -> Nodule_CPD-674 + Nodule_MNXM15  (cytosol)
   Genes: Nodule_GN7V-43974 or Nodule_GN7V-44073 or Nodule_GN7V-49999 or Nodule_GN7V-53008 or Nodule_GN7V-55390 or Nodule_GN7V-61343 or Nodule_GN7V-63379 or Nodule_GN7V-63870

942. Nodule_R_TYROSINE--TRNA-LIGASE-RXN_c
   Nodule_ATP + Nodule_MNXM76 + Nodule_TYR-tRNAs -> Nodule_AMP + Nodule_Charged-TYR-tRNAs + Nodule_PPI  (cytosol)
   Genes: Nodule_GN7V-44563 or Nodule_GN7V-48437 or Nodule_GN7V-52011 or Nodule_GN7V-53270 or Nodule_GN7V-58980

943. Nodule_R_D-XYLULOSE-REDUCTASE-RXN_c
   Nodule_NAD + Nodule_XYLITOL -> Nodule_D-XYLULOSE + Nodule_MNXM1 + Nodule_NADH  (cytosol)
   Genes: Nodule_GN7V-66351

944. Nodule_R_XYLULOKIN-RXN_c
   Nodule_ATP + Nodule_D-XYLULOSE -> Nodule_ADP + Nodule_MNXM1 + Nodule_XYLULOSE-5-PHOSPHATE  (cytosol)
   Genes: Nodule_GN7V-41735 or Nodule_GN7V-46589

945. Nodule_R_DLACTDEHYDROGNAD-RXN_c
   Nodule_D-LACTATE + Nodule_NAD -> Nodule_MNXM1 + Nodule_MNXM23 + Nodule_NADH  (cytosol)

946. Nodule_R_DTDPRHAMSYNTHMULTI-RXN_c
   Nodule_DTDP-RHAMNOSE + Nodule_NAD -> Nodule_DTDP-DEOH-DEOXY-GLUCOSE + Nodule_MNXM1 + Nodule_NADH  (cytosol)
   Genes: Nodule_GN7V-50085 or Nodule_GN7V-49040 or Nodule_GN7V-63844

947. Nodule_R_MAL-DEH-GLYOX-RXN_c
   Nodule_MNXM98 + Nodule_NAD -> Nodule_MNXM1 + Nodule_NADH + Nodule_OXALACETIC_ACID  (cytosol)
   Genes: Nodule_GN7V-51674 or Nodule_GN7V-60222 or Nodule_GN7V-55246

948. Nodule_R_PEPCARBOXYKIN-RXN_c
   Nodule_ATP + Nodule_OXALACETIC_ACID -> Nodule_ADP + Nodule_MNXM13 + Nodule_MNXM73  (cytosol)
   Genes: Nodule_GN7V-55577 or Nodule_GN7V-44890 or Nodule_GN7V-44934 or Nodule_GN7V-47348 or Nodule_GN7V-51274 or Nodule_GN7V-53393 or Nodule_GN7V-58263 or Nodule_GN7V-63099

949. Nodule_R_PREPHENATE-ASP-TRANSAMINE-RXN_c
   Nodule_CPD-659 + Nodule_OXALACETIC_ACID -> Nodule_MNXM42 + Nodule_PREPHENATE  (cytosol)
   Genes: Nodule_GN7V-55492 or Nodule_GN7V-63780 or Nodule_GN7V-48344 or Nodule_GN7V-50509 or Nodule_GN7V-62172 or Nodule_GN7V-48800

950. Nodule_R_ASPARTATE-RACEMASE-RXN_c
   Nodule_MNXM42 -> Nodule_MNXM974  (cytosol)
   Genes: Nodule_GN7V-65296 or Nodule_GN7V-65840 or Nodule_GN7V-66554 or Nodule_GN7V-66651

951. Nodule_R_MALATE-DEH-RXN_c
   Nodule_MNXM98 + Nodule_NAD -> Nodule_MNXM1 + Nodule_NADH + Nodule_OXALACETIC_ACID  (cytosol)
   Genes: Nodule_GN7V-64411 or Nodule_GN7V-63744 or Nodule_GN7V-62670 or Nodule_GN7V-61234 or Nodule_GN7V-60222 or Nodule_GN7V-58493 or Nodule_GN7V-55246 or Nodule_GN7V-52413 or Nodule_GN7V-51674 or Nodule_GN7V-43584 or Nodule_GN7V-43515 or Nodule_GN7V-41749 or Nodule_GN7V-41749 or Nodule_GN7V-43515 or Nodule_GN7V-43584 or Nodule_GN7V-51674 or Nodule_GN7V-52413 or Nodule_GN7V-55246 or Nodule_GN7V-58493 or Nodule_GN7V-60222 or Nodule_GN7V-61234 or Nodule_GN7V-62670 or Nodule_GN7V-63744 or Nodule_GN7V-64411

952. Nodule_R_NAD-KIN-RXN_c
   Nodule_ATP + Nodule_NAD -> Nodule_ADP + Nodule_MNXM1 + Nodule_NADP  (cytosol)
   Genes: Nodule_GN7V-44190 or Nodule_GN7V-59823 or Nodule_GN7V-41945 or Nodule_GN7V-46433 or Nodule_GN7V-53536 or Nodule_GN7V-57939 or Nodule_GN7V-58721 or Nodule_GN7V-61303

953. Nodule_R_HYDROXYPYRUVATE-REDUCTASE-RXN-NADP_c
   Nodule_GLYCERATE + Nodule_NADP -> Nodule_MNXM1 + Nodule_NADPH + Nodule_OH-PYR  (cytosol)
   Genes: Nodule_GN7V-64068 or Nodule_GN7V-45054 or Nodule_GN7V-56462 or Nodule_GN7V-64381 or Nodule_GN7V-60593 or Nodule_GN7V-42099 or Nodule_GN7V-52671 or Nodule_GN7V-41339 or Nodule_GN7V-46541 or Nodule_GN7V-60785 or Nodule_GN7V-42787 or Nodule_GN7V-65787 or Nodule_GN7V-66173

954. Nodule_R_L-XYLULOSE-REDUCTASE-RXN_c
   Nodule_NADP + Nodule_XYLITOL -> Nodule_L-XYLULOSE + Nodule_MNXM1 + Nodule_NADPH  (cytosol)

955. Nodule_R_MALIC-NADP-RXN_c
   Nodule_MNXM98 + Nodule_NADP -> Nodule_MNXM13 + Nodule_MNXM23 + Nodule_NADPH  (cytosol)
   Genes: Nodule_GN7V-66052 or Nodule_GN7V-42245 or Nodule_GN7V-44256 or Nodule_GN7V-51054 or Nodule_GN7V-52713 or Nodule_GN7V-53121 or Nodule_GN7V-54579 or Nodule_GN7V-54855 or Nodule_GN7V-56733 or Nodule_GN7V-57208 or Nodule_GN7V-57420 or Nodule_GN7V-58296 or Nodule_GN7V-62030 or Nodule_GN7V-63610

956. Nodule_R_MANNOSE-6-PHOSPHATE-6-REDUCTASE-RXN_c
   Nodule_MANNITOL-1P + Nodule_NADP -> Nodule_MANNOSE-6P + Nodule_MNXM1 + Nodule_NADPH  (cytosol)
   Genes: Nodule_GN7V-40862

957. Nodule_R_METHYLENETHFDEHYDROG-NADP-RXN_c
   Nodule_METHYLENE-THF + Nodule_NADP -> Nodule_5-10-METHENYL-THF + Nodule_NADPH  (cytosol)
   Genes: Nodule_GN7V-54231 or Nodule_GN7V-63140 or Nodule_GN7V-48615 or Nodule_GN7V-54620 or Nodule_GN7V-60292 or Nodule_GN7V-53465 or Nodule_GN7V-47234 or Nodule_GN7V-53150

958. Nodule_R_PYRROLINECARBREDUCT-RXN-NADP_c
   Nodule_MNXM114 + Nodule_NADP -> Nodule_L-DELTA1-PYRROLINE_5-CARBOXYLATE + 2 Nodule_MNXM1 + Nodule_NADPH  (cytosol)
   Genes: Nodule_GN7V-47126 or Nodule_GN7V-56268

959. Nodule_R_RIBOFLAVINSYNREDUC-RXN_c
   Nodule_CPD-1086 + Nodule_NADP -> Nodule_CPD-602 + Nodule_MNXM1 + Nodule_NADPH  (cytosol)
   Genes: Nodule_GN7V-58097 or Nodule_GN7V-55881

960. Nodule_R_RXN-1102_c
   Nodule_COUMARYL-ALCOHOL + Nodule_NADP -> Nodule_COUMARALDEHYDE + Nodule_MNXM1 + Nodule_NADPH  (cytosol)

961. Nodule_R_RXN-1125_c
   Nodule_NADP + Nodule_SINAPYL-ALCOHOL -> Nodule_MNXM1 + Nodule_NADPH + Nodule_SINAPALDEHYDE  (cytosol)

962. Nodule_R_RXN-12644_c
   Nodule_CPD-13612 + Nodule_NADP -> Nodule_DEHYDROSPHINGANINE + Nodule_MNXM1 + Nodule_NADPH  (cytosol)
   Genes: Nodule_GN7V-42081 or Nodule_GN7V-58504

963. Nodule_R_RXN-13298_c
   Nodule_CPD-14275 + Nodule_NADP -> Nodule_CPD-14271 + Nodule_MNXM1 + Nodule_NADPH  (cytosol)

964. Nodule_R_RXN-13306_c
   Nodule_CPD-9965 + Nodule_NADP -> Nodule_CPD-14280 + Nodule_MNXM1 + Nodule_NADPH  (cytosol)

965. Nodule_R_RXN-2962-NADP_c
   Nodule_NADP + Nodule_S-HYDROXYMETHYLGLUTATHIONE -> Nodule_CPD-548 + Nodule_MNXM1 + Nodule_NADPH  (cytosol)
   Genes: Nodule_GN7V-44274 or Nodule_GN7V-49268 or Nodule_GN7V-53904 or Nodule_GN7V-59631

966. Nodule_R_RXN-3562_c
   Nodule_NADP + Nodule_VESTITONE -> Nodule_2-HYDROXYFORMONONETIN + Nodule_MNXM1 + Nodule_NADPH  (cytosol)
   Genes: Nodule_GN7V-44474 or Nodule_GN7V-47307 or Nodule_GN7V-55535 or Nodule_GN7V-51018 or Nodule_GN7V-63955 or Nodule_GN7V-59499 or Nodule_GN7V-59365 or Nodule_GN7V-50540 or Nodule_GN7V-50274 or Nodule_GN7V-64869

967. Nodule_R_RXN-3601_c
   Nodule_CPD-3441 + Nodule_NADP -> Nodule_MNXM1 + Nodule_NADPH + Nodule_VESTITONE  (cytosol)
   Genes: Nodule_GN7V-64479 or Nodule_GN7V-64438 or Nodule_GN7V-57809 or Nodule_GN7V-50841 or Nodule_GN7V-44687 or Nodule_GN7V-55942 or Nodule_GN7V-42133 or Nodule_GN7V-47578 or Nodule_GN7V-41121 or Nodule_GN7V-66478

968. Nodule_R_RXN-3766_c
   Nodule_CPD-3630 + Nodule_NADP -> Nodule_CPD-3629 + Nodule_MNXM1 + Nodule_NADPH  (cytosol)

969. Nodule_R_RXN-3768_c
   Nodule_CPD-14741 + Nodule_NADP -> Nodule_CPD-3630 + Nodule_MNXM1 + Nodule_NADPH  (cytosol)

970. Nodule_R_RXN-5461_c
   Nodule_DTDP-RHAMNOSE + Nodule_NADP -> Nodule_DTDP-DEOH-DEOXY-GLUCOSE + Nodule_MNXM1 + Nodule_NADPH  (cytosol)
   Genes: Nodule_GN7V-50085 or Nodule_GN7V-49040 or Nodule_GN7V-63844

971. Nodule_R_RXN-5481_c
   Nodule_NADP + Nodule_UDP-L-RHAMNOSE -> Nodule_CPD-663 + Nodule_MNXM1 + Nodule_NADPH  (cytosol)
   Genes: Nodule_GN7V-50085 or Nodule_GN7V-49040 or Nodule_GN7V-63844

972. Nodule_R_RXN-8773_c
   Nodule_NADP + Nodule_XYLITOL -> Nodule_MNXM1 + Nodule_MNXM348 + Nodule_NADPH  (cytosol)

973. Nodule_R_XYLISOM-RXN_c
   Nodule_MNXM348 -> Nodule_D-XYLULOSE  (cytosol)
   Genes: Nodule_GN7V-43490

974. Nodule_R_RXN-9951_c
   Nodule_NADP + Nodule_THREO-DS-ISO-CITRATE -> Nodule_MNXM1 + Nodule_NADPH + Nodule_OXALO-SUCCINATE  (cytosol)
   Genes: Nodule_GN7V-41191 or Nodule_GN7V-41964 or Nodule_GN7V-49349 or Nodule_GN7V-50896 or Nodule_GN7V-54368 or Nodule_GN7V-59138

975. Nodule_R_RXN-9952_c
   Nodule_MNXM325 + Nodule_NADP -> Nodule_MNXM13 + Nodule_NADPH + Nodule_RIBULOSE-5P  (cytosol)
   Genes: Nodule_GN7V-49806 or Nodule_GN7V-62523 or Nodule_GN7V-52307 or Nodule_GN7V-43181 or Nodule_GN7V-41617

976. Nodule_R_RXN0-300_c
   Nodule_GLYCERATE + Nodule_NADP -> Nodule_MNXM1 + Nodule_NADPH + Nodule_OH-PYR  (cytosol)
   Genes: Nodule_GN7V-45870

977. Nodule_R_PYRROLINECARBREDUCT-RXN-NAD_c
   Nodule_MNXM114 + Nodule_NAD -> Nodule_L-DELTA1-PYRROLINE_5-CARBOXYLATE + 2 Nodule_MNXM1 + Nodule_NADH  (cytosol)
   Genes: Nodule_GN7V-47126 or Nodule_GN7V-56268

978. Nodule_R_RXN-11662_c
   Nodule_NAD + Nodule_S-3-HYDROXYBUTANOYL-COA -> Nodule_ACETOACETYL-COA + Nodule_MNXM1 + Nodule_NADH  (cytosol)
   Genes: Nodule_GN7V-46046 or Nodule_GN7V-61677

979. Nodule_R_RXN-13408_c
   Nodule_MNXM98 + Nodule_NAD -> Nodule_MNXM1 + Nodule_NADH + Nodule_OXALACETIC_ACID  (cytosol)
   Genes: Nodule_GN7V-43515 or Nodule_GN7V-64411

980. Nodule_R_RXN-13748_c
   Nodule_2-TRANS6-TRANS-FARNESOL + Nodule_NAD -> Nodule_2-TRANS6-TRANS-FARNESAL + Nodule_MNXM1 + Nodule_NADH  (cytosol)
   Genes: Nodule_GN7V-65509

981. Nodule_R_RXN-14102_c
   Nodule_L-ARABITOL + Nodule_NAD -> Nodule_MNXM1 + Nodule_MNXM91126 + Nodule_NADH  (cytosol)

982. Nodule_R_L-ARABINOKINASE-RXN_c
   Nodule_ATP + Nodule_MNXM91126 -> Nodule_ADP + Nodule_CPD-1825 + Nodule_MNXM1  (cytosol)
   Genes: Nodule_GN7V-41944 or Nodule_GN7V-56473

983. Nodule_R_RXN-2962-NAD_c
   Nodule_NAD + Nodule_S-HYDROXYMETHYLGLUTATHIONE -> Nodule_CPD-548 + Nodule_MNXM1 + Nodule_NADH  (cytosol)
   Genes: Nodule_GN7V-44274 or Nodule_GN7V-49268 or Nodule_GN7V-53904 or Nodule_GN7V-59631

984. Nodule_R_RXN-8568_c
   Nodule_NAD + Nodule_PROPIONYL-COA -> Nodule_ACRYLYL-COA + Nodule_MNXM1 + Nodule_NADH  (cytosol)
   Genes: Nodule_GN7V-65244 or Nodule_GN7V-66111 or Nodule_GN7V-66376 or Nodule_GN7V-66715

985. Nodule_R_UGD-RXN_c
   Nodule_CPD-12575 + Nodule_MNXM2 + 2 Nodule_NAD -> 3 Nodule_MNXM1 + 2 Nodule_NADH + Nodule_UDP-GLUCURONATE  (cytosol)
   Genes: Nodule_GN7V-43260 or Nodule_GN7V-43574 or Nodule_GN7V-44081 or Nodule_GN7V-44993 or Nodule_GN7V-48422 or Nodule_GN7V-51057 or Nodule_GN7V-56065 or Nodule_GN7V-56393 or Nodule_GN7V-58857 or Nodule_GN7V-61925

986. Nodule_R_UDP-GLUCURONATE-4-EPIMERASE-RXN_c
   Nodule_UDP-GLUCURONATE -> Nodule_UDP-D-GALACTURONATE  (cytosol)
   Genes: Nodule_GN7V-44136 or Nodule_GN7V-44440 or Nodule_GN7V-46986 or Nodule_GN7V-48449 or Nodule_GN7V-50963 or Nodule_GN7V-54147 or Nodule_GN7V-54528 or Nodule_GN7V-55151 or Nodule_GN7V-57175 or Nodule_GN7V-59747 or Nodule_GN7V-62832

987. Nodule_R_RXN-7948_c
   Nodule_MNXM2 + Nodule_PHOSPHORYL-ETHANOLAMINE -> Nodule_ETHANOL-AMINE + Nodule_MNXM9  (cytosol)
   Genes: Nodule_GN7V-46444 or Nodule_GN7V-46090 or Nodule_GN7V-56475 or Nodule_GN7V-59272 or Nodule_GN7V-47792 or Nodule_GN7V-47565 or Nodule_GN7V-47076 or Nodule_GN7V-53102

988. Nodule_R_RXN-5761_c
   Nodule_ETHANOL-AMINE + Nodule_S-ADENOSYLMETHIONINE -> Nodule_ADENOSYL-HOMO-CYS + Nodule_CPD-5601 + Nodule_MNXM1  (cytosol)

989. Nodule_R_RXN-5762_c
   Nodule_CPD-5601 + Nodule_S-ADENOSYLMETHIONINE -> Nodule_ADENOSYL-HOMO-CYS + Nodule_CPD-5602 + Nodule_MNXM1  (cytosol)

990. Nodule_R_RXN-5763_c
   Nodule_CPD-5602 + Nodule_S-ADENOSYLMETHIONINE -> Nodule_ADENOSYL-HOMO-CYS + Nodule_MNXM1 + Nodule_MNXM90  (cytosol)

991. Nodule_R_RXN-8730_c
   Nodule_CPD-506 + Nodule_MNXM2 -> Nodule_INOSITOL-1-3-4-TRIPHOSPHATE + Nodule_MNXM9  (cytosol)
   Genes: Nodule_GN7V-58540 or Nodule_GN7V-41497 or Nodule_GN7V-65156 or Nodule_GN7V-41177 or Nodule_GN7V-41950 or Nodule_GN7V-43991 or Nodule_GN7V-45088 or Nodule_GN7V-46419 or Nodule_GN7V-47838 or Nodule_GN7V-50675 or Nodule_GN7V-51827 or Nodule_GN7V-52276 or Nodule_GN7V-52714 or Nodule_GN7V-52870 or Nodule_GN7V-53199 or Nodule_GN7V-54290 or Nodule_GN7V-54790 or Nodule_GN7V-54981 or Nodule_GN7V-57565 or Nodule_GN7V-57647 or Nodule_GN7V-57691 or Nodule_GN7V-58147 or Nodule_GN7V-60638 or Nodule_GN7V-60790 or Nodule_GN7V-61654 or Nodule_GN7V-62457 or Nodule_GN7V-63104

992. Nodule_R_2.7.1.139-RXN_c
   Nodule_ATP + Nodule_INOSITOL-1-3-4-TRIPHOSPHATE -> Nodule_ADP + Nodule_CPD-506 + Nodule_MNXM1  (cytosol)
   Genes: Nodule_GN7V-52758 or Nodule_GN7V-40928 or Nodule_GN7V-41138 or Nodule_GN7V-42482 or Nodule_GN7V-43154 or Nodule_GN7V-49159 or Nodule_GN7V-55667 or Nodule_GN7V-57098 or Nodule_GN7V-60221

993. Nodule_R_RXN-7184_c
   Nodule_ATP + Nodule_CPD-506 -> Nodule_ADP + Nodule_CPD-1107 + Nodule_MNXM1  (cytosol)

994. Nodule_R_RXN-9015_c
   Nodule_MNXM2 + Nodule_MNXM4 + Nodule_SPERMINE -> Nodule_CPD-6082 + Nodule_MNXM22 + Nodule_SPERMIDINE  (cytosol)
   Genes: Nodule_GN7V-46016 or Nodule_GN7V-48571 or Nodule_GN7V-59372 or Nodule_GN7V-59157 or Nodule_GN7V-57836 or Nodule_GN7V-49764 or Nodule_GN7V-53025 or Nodule_GN7V-60367 or Nodule_GN7V-43756 or Nodule_GN7V-41254 or Nodule_GN7V-56338 or Nodule_GN7V-59659 or Nodule_GN7V-47911 or Nodule_GN7V-64417 or Nodule_GN7V-57491 or Nodule_GN7V-58466 or Nodule_GN7V-40510 or Nodule_GN7V-60836 or Nodule_GN7V-53484 or Nodule_GN7V-44932 or Nodule_GN7V-60976 or Nodule_GN7V-62231

995. Nodule_R_RXN-9629_c
   Nodule_CPD-9965 + Nodule_MNXM2 -> Nodule_ARACHIDIC_ACID + Nodule_CO-A + Nodule_MNXM1  (cytosol)

996. Nodule_R_RXN0-1061_c
   Nodule_ATP + Nodule_MNXM2 -> Nodule_ADP + Nodule_MNXM1 + Nodule_MNXM9  (cytosol)

997. Nodule_R_RXN0-21_c
   Nodule_ATP + Nodule_MNXM2 -> Nodule_ADP + Nodule_MNXM1 + Nodule_MNXM9  (cytosol)
   Genes: Nodule_GN7V-65145 or Nodule_GN7V-65933 or Nodule_GN7V-66469 or Nodule_GN7V-66678 or Nodule_GN7V-67082

998. Nodule_R_RXN0-3_c
   Nodule_ATP + Nodule_MNXM2 -> Nodule_ADP + Nodule_MNXM1 + Nodule_MNXM9  (cytosol)
   Genes: Nodule_GN7V-65145 or Nodule_GN7V-65933 or Nodule_GN7V-66469 or Nodule_GN7V-66678 or Nodule_GN7V-67082

999. Nodule_R_RXN0-5001_c
   Nodule_MNXM2 + Nodule_XYLAN -> Nodule_MNXM348  (cytosol)
   Genes: Nodule_GN7V-50077 or Nodule_GN7V-49676 or Nodule_GN7V-47116

1000. Nodule_R_RXN0-5185_c
   Nodule_MNXM2 + Nodule_MNXM325 -> Nodule_GLUCONATE + Nodule_MNXM9  (cytosol)
   Genes: Nodule_GN7V-49321 or Nodule_GN7V-43544 or Nodule_GN7V-42958 or Nodule_GN7V-42150 or Nodule_GN7V-46716 or Nodule_GN7V-58640

1001. Nodule_R_GLUCONOKIN-RXN_c
   Nodule_ATP + Nodule_GLUCONATE -> Nodule_ADP + Nodule_MNXM1 + Nodule_MNXM325  (cytosol)
   Genes: Nodule_GN7V-65760 or Nodule_GN7V-66121 or Nodule_GN7V-40802 or Nodule_GN7V-60001

1002. Nodule_R_RXN0-5186_c
   Nodule_FRU1P + Nodule_MNXM2 -> Nodule_BETA-D-FRUCTOSE + Nodule_MNXM9  (cytosol)
   Genes: Nodule_GN7V-65526 or Nodule_GN7V-66495 or Nodule_GN7V-67124 or Nodule_GN7V-67212

1003. Nodule_R_FRUCTOKINASE-RXN_c
   Nodule_ATP + Nodule_BETA-D-FRUCTOSE -> Nodule_ADP + Nodule_FRUCTOSE-6P + Nodule_MNXM1  (cytosol)
   Genes: Nodule_GN7V-43253 or Nodule_GN7V-57088 or Nodule_GN7V-49822 or Nodule_GN7V-41644 or Nodule_GN7V-48590 or Nodule_GN7V-64116 or Nodule_GN7V-49301 or Nodule_GN7V-53562 or Nodule_GN7V-41806 or Nodule_GN7V-42255 or Nodule_GN7V-52535 or Nodule_GN7V-65154 or Nodule_GN7V-66647 or Nodule_GN7V-42008 or Nodule_GN7V-42034 or Nodule_GN7V-43016 or Nodule_GN7V-44554 or Nodule_GN7V-44804 or Nodule_GN7V-46338 or Nodule_GN7V-48779 or Nodule_GN7V-51426 or Nodule_GN7V-54580 or Nodule_GN7V-55152 or Nodule_GN7V-56351 or Nodule_GN7V-56680 or Nodule_GN7V-56901 or Nodule_GN7V-57910 or Nodule_GN7V-57998 or Nodule_GN7V-59246 or Nodule_GN7V-62134 or Nodule_GN7V-63455

1004. Nodule_R_KETOHEXOKINASE-RXN_c
   Nodule_ATP + Nodule_BETA-D-FRUCTOSE -> Nodule_ADP + Nodule_FRU1P + Nodule_MNXM1  (cytosol)
   Genes: Nodule_GN7V-64739

1005. Nodule_R_RXN0-5205_c
   Nodule_ATP + Nodule_MNXM2 -> Nodule_ADP + Nodule_MNXM1 + Nodule_MNXM9  (cytosol)
   Genes: Nodule_GN7V-57359 or Nodule_GN7V-41128 or Nodule_GN7V-62576